Limosilactobacillus_mucosae_MAG_02_testmultiplegenomes (TheMEMOLab/SalmonMicrobialGenomeAtlas_SMGA): Terpenoid backbone biosynthesis
Organism: Limosilactobacillus mucosae
5 reactions and 2 genes.

- Glyceraldehyde 3-phosphate + H+ + Pyruvate => CO2 + 1-deoxy-D-xylulose 5-phosphate in the cytosol. 1-deoxy-D-xylulose 5-phosphate synthase (EC 2.2.1.7), encoded by Limosilactobacillus_mucosae_MAG_02__testmultiplegenomes.RAST.CDS.1678.
- ATP + 1-deoxy-D-xylulose => ADP + 1-deoxy-D-xylulose 5-phosphate + H+ in the cytosol. 1-Deoxy-D-xylulose kinase (EC 2.7.1), encoded by Limosilactobacillus_mucosae_MAG_02__testmultiplegenomes.RAST.CDS.917.
- 7 Isopentenyl diphosphate + trans,trans,cis-Geranylgeranyl diphosphate => 7 Diphosphate + Undecaprenyl diphosphate in the cytosol. di-trans,poly-cis-Decaprenyl-diphosphate:isopentenyl-diphosphate, no gene assigned.
- Farnesyl diphosphate + 4 Isopentenyl diphosphate => all-trans-Heptaprenyl diphosphate + 4 Diphosphate in the cytosol. prenyl transferase, no gene assigned.
- all-trans-Heptaprenyl diphosphate + Isopentenyl diphosphate => all-trans-Octaprenyl diphosphate + Diphosphate in the cytosol. all-trans-Heptaprenyltransferase, no gene assigned.